Pathway: Biosynthesis of amino acids - Leuconostoc kimchii
KEGG pathway lki01230
Organism: Leuconostoc kimchii (Prokaryotes > Bacteria > Bacilli > Leuconostoc)
The steps and any description are KEGG's general ones. This genome's genes are matched to them by orthology.
Only part of this genome's gene assignments is listed here.
Class: Pathway map

Tryptophan biosynthesis, chorismate => tryptophan (module M00023, complete in this genome):
Step 1: Chorismate => Anthranilate. Chorismate + Ammonia <=> Anthranilate + Pyruvate + H2O (R00985, EC 4.1.3.27). Catalysed by anthranilate synthase component I: LKI_01075; anthranilate synthase component II: LKI_01070. Alternatively: Chorismate + L-Glutamine <=> Anthranilate + Pyruvate + L-Glutamate (R00986, EC 4.1.3.27). Catalysed by anthranilate synthase component I: LKI_01075; anthranilate synthase component II: LKI_01070.
Step 2: Anthranilate => N-(5-Phospho-D-ribosyl)anthranilate. N-(5-Phospho-D-ribosyl)anthranilate + Diphosphate <=> Anthranilate + 5-Phospho-alpha-D-ribose 1-diphosphate (R01073, EC 2.4.2.18). Catalysed by anthranilate phosphoribosyltransferase: LKI_01095.
Step 3: N-(5-Phospho-D-ribosyl)anthranilate <=> 1-(2-Carboxyphenylamino)-1-deoxy-D-ribulose 5-phosphate (R03509, EC 5.3.1.24). Catalysed by phosphoribosylanthranilate isomerase: LKI_01085.
Step 4: 1-(2-Carboxyphenylamino)-1-deoxy-D-ribulose 5-phosphate => Indoleglycerol phosphate. 1-(2-Carboxyphenylamino)-1-deoxy-D-ribulose 5-phosphate <=> Indoleglycerol phosphate + CO2 + H2O (R03508, EC 4.1.1.48). Catalysed by indole-3-glycerol phosphate synthase: LKI_01090.
Step 5: Indoleglycerol phosphate => L-Tryptophan. L-Serine + Indoleglycerol phosphate <=> L-Tryptophan + D-Glyceraldehyde 3-phosphate + H2O (R02722, EC 4.2.1.20). Catalysed by tryptophan synthase alpha chain: LKI_01080; tryptophan synthase beta chain: LKI_01100.

Glycolysis, core module involving three-carbon compounds (module M00002, complete in this genome):
Step 1: Glycerone phosphate <=> D-Glyceraldehyde 3-phosphate. D-Glyceraldehyde 3-phosphate <=> Glycerone phosphate (R01015, EC 5.3.1.1). Catalysed by triosephosphate isomerase (TIM): LKI_06785.
Step 2: D-Glyceraldehyde 3-phosphate <=> 3-Phospho-D-glyceroyl phosphate. D-Glyceraldehyde 3-phosphate + Orthophosphate + NAD+ <=> 3-Phospho-D-glyceroyl phosphate + NADH + H+ (R01061, EC 1.2.1.12). Catalysed by glyceraldehyde 3-phosphate dehydrogenase (phosphorylating): LKI_05240.
Step 3: 3-Phospho-D-glyceroyl phosphate <=> 3-Phospho-D-glycerate. ATP + 3-Phospho-D-glycerate <=> ADP + 3-Phospho-D-glyceroyl phosphate (R01512, EC 2.7.2.3). Catalysed by phosphoglycerate kinase: LKI_06430.
Step 4: 3-Phospho-D-glycerate <=> 2-Phospho-D-glycerate. 2-Phospho-D-glycerate <=> 3-Phospho-D-glycerate (R01518, EC 5.4.2.11). Catalysed by 2,3-bisphosphoglycerate-dependent phosphoglycerate mutase: LKI_02590, LKI_06765.
Step 5: 2-Phospho-D-glycerate <=> Phosphoenolpyruvate. 2-Phospho-D-glycerate <=> Phosphoenolpyruvate + H2O (R00658, EC 4.2.1.11). Catalysed by enolase 1/2/3: LKI_06815.
Step 6: Phosphoenolpyruvate => Pyruvate. ATP + Pyruvate <=> ADP + Phosphoenolpyruvate (R00200, EC 2.7.1.40). Catalysed by pyruvate kinase: LKI_09850.

Threonine biosynthesis, aspartate => homoserine => threonine (module M00018, complete in this genome):
Step 1: L-Aspartate => 4-Phospho-L-aspartate. ATP + L-Aspartate <=> ADP + 4-Phospho-L-aspartate (R00480, EC 2.7.2.4). Catalysed by aspartate kinase: LKI_09890.
Step 2: 4-Phospho-L-aspartate => L-Aspartate 4-semialdehyde. L-Aspartate 4-semialdehyde + Orthophosphate + NADP+ <=> 4-Phospho-L-aspartate + NADPH + H+ (R02291, EC 1.2.1.11). Catalysed by aspartate-semialdehyde dehydrogenase: LKI_04220.
Step 3: L-Aspartate 4-semialdehyde => L-Homoserine. L-Homoserine + NAD+ <=> L-Aspartate 4-semialdehyde + NADH + H+ (R01773, EC 1.1.1.3). Catalysed by homoserine dehydrogenase: LKI_09900. Alternatively: L-Homoserine + NADP+ <=> L-Aspartate 4-semialdehyde + NADPH + H+ (R01775, EC 1.1.1.3). Catalysed by homoserine dehydrogenase: LKI_09900.
Step 4: L-Homoserine => O-Phospho-L-homoserine. ATP + L-Homoserine <=> ADP + O-Phospho-L-homoserine (R01771, EC 2.7.1.39). Catalysed by homoserine kinase: LKI_09895.
Step 5: O-Phospho-L-homoserine => L-Threonine. O-Phospho-L-homoserine + H2O <=> L-Threonine + Orthophosphate (R01466, EC 4.2.3.1). Catalysed by threonine synthase: LKI_09905.

Ornithine biosynthesis, glutamate => ornithine (module M00028, complete in this genome):
Step 1: L-Glutamate => N-Acetyl-L-glutamate. Acetyl-CoA + L-Glutamate <=> CoA + N-Acetyl-L-glutamate (R00259, EC 2.3.1.1). Catalysed by glutamate N-acetyltransferase / amino-acid N-acetyltransferase: argJ (LKI_05905).
Step 2: N-Acetyl-L-glutamate => N-Acetyl-L-glutamate 5-phosphate. ATP + N-Acetyl-L-glutamate <=> ADP + N-Acetyl-L-glutamate 5-phosphate (R02649, EC 2.7.2.8). Catalysed by acetylglutamate kinase: LKI_05900.
Step 3: N-Acetyl-L-glutamate 5-phosphate => N-Acetyl-L-glutamate 5-semialdehyde. N-Acetyl-L-glutamate 5-semialdehyde + Orthophosphate + NADP+ <=> N-Acetyl-L-glutamate 5-phosphate + NADPH + H+ (R03443, EC 1.2.1.38). Catalysed by N-acetyl-gamma-glutamyl-phosphate reductase: LKI_05910.
Step 4: N-Acetyl-L-glutamate 5-semialdehyde => N-Acetylornithine. N-Acetylornithine + 2-Oxoglutarate <=> N-Acetyl-L-glutamate 5-semialdehyde + L-Glutamate (R02283, EC 2.6.1.11). Catalysed by acetylornithine/N-succinyldiaminopimelate aminotransferase: LKI_05895.
Step 5: N-Acetylornithine => L-Ornithine. N-Acetylornithine + L-Glutamate <=> L-Ornithine + N-Acetyl-L-glutamate (R02282, EC 2.3.1.35). Catalysed by glutamate N-acetyltransferase / amino-acid N-acetyltransferase: argJ.

Proline biosynthesis, glutamate => proline (module M00015, complete in this genome):
Step 1: L-Glutamate => L-Glutamyl 5-phosphate. ATP + L-Glutamate <=> ADP + L-Glutamyl 5-phosphate (R00239, EC 2.7.2.11). Catalysed by glutamate 5-kinase: LKI_05145.
Step 2: L-Glutamyl 5-phosphate => L-Glutamate 5-semialdehyde. L-Glutamate 5-semialdehyde + Orthophosphate + NADP+ <=> L-Glutamyl 5-phosphate + NADPH + H+ (R03313, EC 1.2.1.41). Catalysed by glutamate-5-semialdehyde dehydrogenase: LKI_05150.
Step 3: L-Glutamate 5-semialdehyde => (S)-1-Pyrroline-5-carboxylate. L-Glutamate 5-semialdehyde <=> (S)-1-Pyrroline-5-carboxylate + H2O (R03314). Non-enzymatic.
Step 4: (S)-1-Pyrroline-5-carboxylate => L-Proline. L-Proline + NADP+ <=> (S)-1-Pyrroline-5-carboxylate + NADPH + H+ (R01251, EC 1.5.1.2). Catalysed by pyrroline-5-carboxylate reductase: LKI_06980.

Arginine biosynthesis, ornithine => arginine (module M00844, complete in this genome):
Step 1: Carbamoyl phosphate + L-Ornithine => L-Citrulline. Carbamoyl phosphate + L-Ornithine <=> Orthophosphate + L-Citrulline (R01398, EC 2.1.3.3). Catalysed by ornithine carbamoyltransferase: LKI_08770.
Step 2: L-Citrulline + L-Aspartate => N-(L-Arginino)succinate. ATP + L-Citrulline + L-Aspartate <=> AMP + Diphosphate + N-(L-Arginino)succinate (R01954, EC 6.3.4.5). Catalysed by argininosuccinate synthase: LKI_08760.
Step 3: N-(L-Arginino)succinate => L-Arginine + Fumarate. N-(L-Arginino)succinate <=> Fumarate + L-Arginine (R01086, EC 4.3.2.1). Catalysed by argininosuccinate lyase: LKI_08765.

Cysteine biosynthesis, serine => cysteine (module M00021, complete in this genome):
Step 1: L-Serine => O-Acetyl-L-serine. L-Serine + Acetyl-CoA <=> O-Acetyl-L-serine + CoA (R00586, EC 2.3.1.30). Catalysed by serine O-acetyltransferase: LKI_03405.
Step 2: O-Acetyl-L-serine + Hydrogen sulfide => L-Cysteine. O-Acetyl-L-serine + Hydrogen sulfide <=> L-Cysteine + Acetate (R00897, EC 2.5.1.47). Catalysed by cysteine synthase: LKI_03395.

Lysine biosynthesis, succinyl-DAP pathway, aspartate => lysine (module M00016, partly present):
Step 1: L-Aspartate => 4-Phospho-L-aspartate. Reaction R00480 (LKI_09890), as in step 1 of module M00018.
Step 2: 4-Phospho-L-aspartate => L-Aspartate 4-semialdehyde. Reaction R02291 (LKI_04220), as in step 2 of module M00018.
Step 3: L-Aspartate 4-semialdehyde => (2S,4S)-4-Hydroxy-2,3,4,5-tetrahydrodipicolinate. L-Aspartate 4-semialdehyde + Pyruvate <=> (2S,4S)-4-Hydroxy-2,3,4,5-tetrahydrodipicolinate + H2O (R10147, EC 4.3.3.7). Catalysed by 4-hydroxy-tetrahydrodipicolinate synthase: LKI_08860.
Step 4: (2S,4S)-4-Hydroxy-2,3,4,5-tetrahydrodipicolinate => 2,3,4,5-Tetrahydrodipicolinate. 2,3,4,5-Tetrahydrodipicolinate + NAD+ + H2O <=> (2S,4S)-4-Hydroxy-2,3,4,5-tetrahydrodipicolinate + NADH + H+ (R04198, EC 1.17.1.8). Catalysed by 4-hydroxy-tetrahydrodipicolinate reductase: LKI_08865. Alternatively: 2,3,4,5-Tetrahydrodipicolinate + NADP+ + H2O <=> (2S,4S)-4-Hydroxy-2,3,4,5-tetrahydrodipicolinate + NADPH + H+ (R04199, EC 1.17.1.8). Catalysed by 4-hydroxy-tetrahydrodipicolinate reductase: LKI_08865.
Step 5: 2,3,4,5-Tetrahydrodipicolinate => N-Succinyl-2-L-amino-6-oxoheptanedioate. Succinyl-CoA + 2,3,4,5-Tetrahydrodipicolinate + H2O <=> CoA + N-Succinyl-2-L-amino-6-oxoheptanedioate (R04365, EC 2.3.1.117). Catalysed by 2,3,4,5-tetrahydropyridine-2,6-dicarboxylate N-succinyltransferase: LKI_08850.
Step 6: N-Succinyl-2-L-amino-6-oxoheptanedioate => N-Succinyl-LL-2,6-diaminoheptanedioate. N-Succinyl-LL-2,6-diaminoheptanedioate + 2-Oxoglutarate <=> N-Succinyl-2-L-amino-6-oxoheptanedioate + L-Glutamate (R04475, EC 2.6.1.17). Catalysed by acetylornithine/N-succinyldiaminopimelate aminotransferase: LKI_05895.
Step 7: N-Succinyl-LL-2,6-diaminoheptanedioate => LL-2,6-Diaminoheptanedioate. N-Succinyl-LL-2,6-diaminoheptanedioate + H2O <=> Succinate + LL-2,6-Diaminoheptanedioate (R02734, EC 3.5.1.18). Catalysed by succinyl-diaminopimelate desuccinylase: LKI_00770.
Step 8: LL-2,6-Diaminoheptanedioate => meso-2,6-Diaminoheptanedioate. Reaction R02735.
Step 9: meso-2,6-Diaminoheptanedioate => L-Lysine. meso-2,6-Diaminoheptanedioate <=> L-Lysine + CO2 (R00451, EC 4.1.1.20). Catalysed by diaminopimelate decarboxylase: LKI_08845.

Lysine biosynthesis, acetyl-DAP pathway, aspartate => lysine (module M00525, partly present):
Step 1: L-Aspartate => 4-Phospho-L-aspartate. Reaction R00480 (LKI_09890), as in step 1 of module M00018.
Step 2: 4-Phospho-L-aspartate => L-Aspartate 4-semialdehyde. Reaction R02291 (LKI_04220), as in step 2 of module M00018.
Step 3: L-Aspartate 4-semialdehyde => (2S,4S)-4-Hydroxy-2,3,4,5-tetrahydrodipicolinate. Reaction R10147 (LKI_08860), as in step 3 of module M00016.
Step 4: (2S,4S)-4-Hydroxy-2,3,4,5-tetrahydrodipicolinate => 2,3,4,5-Tetrahydrodipicolinate. Reaction R04198 (LKI_08865), as in step 4 of module M00016. Alternatively: Reaction R04199 (LKI_08865), as in step 4 of module M00016.
Step 5: 2,3,4,5-Tetrahydrodipicolinate => N-Acetyl-L-2-amino-6-oxopimelate. Reaction R04364.
Step 6: N-Acetyl-L-2-amino-6-oxopimelate => N6-Acetyl-LL-2,6-diaminoheptanedioate. N6-Acetyl-LL-2,6-diaminoheptanedioate + 2-Oxoglutarate <=> N-Acetyl-L-2-amino-6-oxopimelate + L-Glutamate (R04467, EC 2.6.1.-). Catalysed by aminotransferase: LKI_04785, LKI_09150.
Step 7: N6-Acetyl-LL-2,6-diaminoheptanedioate => LL-2,6-Diaminoheptanedioate. N6-Acetyl-LL-2,6-diaminoheptanedioate + H2O <=> Acetate + LL-2,6-Diaminoheptanedioate (R02733, EC 3.5.1.47). Catalysed by N-acetyldiaminopimelate deacetylase: LKI_08855.
Step 8: LL-2,6-Diaminoheptanedioate => meso-2,6-Diaminoheptanedioate. Reaction R02735.
Step 9: meso-2,6-Diaminoheptanedioate => L-Lysine. Reaction R00451 (LKI_08845), as in step 9 of module M00016.

Methionine biosynthesis, aspartate => homoserine => methionine (module M00017, partly present):
Step 1: L-Aspartate => 4-Phospho-L-aspartate. Reaction R00480 (LKI_09890), as in step 1 of module M00018.
Step 2: 4-Phospho-L-aspartate => L-Aspartate 4-semialdehyde. Reaction R02291 (LKI_04220), as in step 2 of module M00018.
Step 3: L-Aspartate 4-semialdehyde => L-Homoserine. Reaction R01773 (LKI_09900), as in step 3 of module M00018. Alternatively: Reaction R01775 (LKI_09900), as in step 3 of module M00018.
Step 4: L-Homoserine => O-Succinyl-L-homoserine. Succinyl-CoA + L-Homoserine <=> CoA + O-Succinyl-L-homoserine (R01777, EC 2.3.1.46). Catalysed by homoserine O-succinyltransferase/O-acetyltransferase: LKI_07095.
Step 5: O-Succinyl-L-homoserine => L-Cystathionine. O-Succinyl-L-homoserine + L-Cysteine <=> L-Cystathionine + Succinate (R03260, EC 2.5.1.48). Catalysed by cystathionine gamma-synthase: LKI_07100.
Step 6: From the product of step 3: L-Homoserine => O-Phospho-L-homoserine. Reaction R01771 (LKI_09895), as in step 4 of module M00018.
Step 7: O-Phospho-L-homoserine => L-Cystathionine. Reaction R13363.
Step 8: L-Cystathionine => L-Homocysteine. Reaction R01286.
Step 9: L-Homocysteine => L-Methionine. 5-Methyltetrahydropteroyltri-L-glutamate + L-Homocysteine <=> Tetrahydropteroyltri-L-glutamate + L-Methionine (R04405, EC 2.1.1.14). Catalysed by 5-methyltetrahydropteroyltriglutamate--homocysteine methyltransferase: LKI_02220.

Histidine biosynthesis, PRPP => histidine (module M00026, partly present):
Step 1: 5-Phospho-alpha-D-ribose 1-diphosphate => 1-(5-Phospho-D-ribosyl)-ATP. 1-(5-Phospho-D-ribosyl)-ATP + Diphosphate <=> ATP + 5-Phospho-alpha-D-ribose 1-diphosphate (R01071, EC 2.4.2.17). Catalysed by ATP phosphoribosyltransferase: LKI_08165.
Step 2: 1-(5-Phospho-D-ribosyl)-ATP => Phosphoribosyl-AMP. 1-(5-Phospho-D-ribosyl)-ATP + H2O <=> Phosphoribosyl-AMP + Diphosphate (R04035, EC 3.6.1.31). Catalysed by phosphoribosyl-ATP pyrophosphohydrolase: LKI_08200.
Step 3: Phosphoribosyl-AMP => 5-(5-Phospho-D-ribosylaminoformimino)-1-(5-phosphoribosyl)-imidazole-4-carboxamide. Reaction R04037.
Step 4: 5-(5-Phospho-D-ribosylaminoformimino)-1-(5-phosphoribosyl)-imidazole-4-carboxamide <=> N-(5'-Phospho-D-1'-ribulosylformimino)-5-amino-1-(5''-phospho-D-ribosyl)-4-imidazolecarboxamide (R04640, EC 5.3.1.16). Catalysed by phosphoribosylformimino-5-aminoimidazole carboxamide ribotide isomerase: LKI_08185.
Step 5: N-(5'-Phospho-D-1'-ribulosylformimino)-5-amino-1-(5''-phospho-D-ribosyl)-4-imidazolecarboxamide => D-erythro-1-(Imidazol-4-yl)glycerol 3-phosphate. N-(5'-Phospho-D-1'-ribulosylformimino)-5-amino-1-(5''-phospho-D-ribosyl)-4-imidazolecarboxamide + L-Glutamine <=> D-erythro-1-(Imidazol-4-yl)glycerol 3-phosphate + 1-(5'-Phosphoribosyl)-5-amino-4-imidazolecarboxamide + L-Glutamate (R04558, EC 4.3.2.10). Catalysed by imidazole glycerol-phosphate synthase subunit HisF: LKI_08190; imidazole glycerol-phosphate synthase subunit HisH: LKI_08180.
Step 6: D-erythro-1-(Imidazol-4-yl)glycerol 3-phosphate => 3-(Imidazol-4-yl)-2-oxopropyl phosphate. D-erythro-1-(Imidazol-4-yl)glycerol 3-phosphate <=> 3-(Imidazol-4-yl)-2-oxopropyl phosphate + H2O (R03457, EC 4.2.1.19). Catalysed by imidazoleglycerol-phosphate dehydratase: LKI_08175.
Step 7: 3-(Imidazol-4-yl)-2-oxopropyl phosphate => L-Histidinol phosphate. L-Histidinol phosphate + 2-Oxoglutarate <=> 3-(Imidazol-4-yl)-2-oxopropyl phosphate + L-Glutamate (R03243, EC 2.6.1.9). Catalysed by histidinol-phosphate aminotransferase: LKI_08205.
Step 8: L-Histidinol phosphate => L-Histidinol. L-Histidinol phosphate + H2O <=> L-Histidinol + Orthophosphate (R03013, EC 3.1.3.15). Catalysed by histidinol-phosphatase (PHP family): LKI_08160.
Step 9: L-Histidinol => L-Histidinal. L-Histidinol + NAD+ <=> L-Histidinal + NADH + H+ (R03012, EC 1.1.1.23). Catalysed by histidinol dehydrogenase: LKI_08170.
Step 10: L-Histidinal => L-Histidine. L-Histidinal + H2O + NAD+ <=> L-Histidine + NADH + H+ (R01163, EC 1.1.1.23). Catalysed by histidinol dehydrogenase: LKI_08170.

Shikimate pathway, phosphoenolpyruvate + erythrose-4P => chorismate (module M00022, partly present):
Step 1: Phosphoenolpyruvate + D-Erythrose 4-phosphate => 2-Dehydro-3-deoxy-D-arabino-heptonate 7-phosphate. Phosphoenolpyruvate + D-Erythrose 4-phosphate + H2O <=> 2-Dehydro-3-deoxy-D-arabino-heptonate 7-phosphate + Orthophosphate (R01826, EC 2.5.1.54). Catalysed by 3-deoxy-7-phosphoheptulonate synthase: LKI_09800.
Step 2: 2-Dehydro-3-deoxy-D-arabino-heptonate 7-phosphate => 3-Dehydroquinate. 2-Dehydro-3-deoxy-D-arabino-heptonate 7-phosphate <=> 3-Dehydroquinate + Orthophosphate (R03083, EC 4.2.3.4). Catalysed by 3-dehydroquinate synthase: LKI_09805.
Step 3: 3-Dehydroquinate => 3-Dehydroshikimate. 3-Dehydroquinate <=> 3-Dehydroshikimate + H2O (R03084, EC 4.2.1.10). Catalysed by 3-dehydroquinate dehydratase I: LKI_09835.
Step 4: 3-Dehydroshikimate => Shikimate. Reaction R02413.
Step 5: Shikimate => Shikimate 3-phosphate. ATP + Shikimate <=> ADP + Shikimate 3-phosphate (R02412, EC 2.7.1.71). Catalysed by shikimate kinase: LKI_09825.
Step 6: Shikimate 3-phosphate => 5-O-(1-Carboxyvinyl)-3-phosphoshikimate. Phosphoenolpyruvate + Shikimate 3-phosphate <=> Orthophosphate + 5-O-(1-Carboxyvinyl)-3-phosphoshikimate (R03460, EC 2.5.1.19). Catalysed by 3-phosphoshikimate 1-carboxyvinyltransferase: LKI_09815.
Step 7: 5-O-(1-Carboxyvinyl)-3-phosphoshikimate => Chorismate. 5-O-(1-Carboxyvinyl)-3-phosphoshikimate <=> Chorismate + Orthophosphate (R01714, EC 4.2.3.5). Catalysed by chorismate synthase: LKI_09810.

Pentose phosphate pathway, non-oxidative phase, fructose-6P => ribose-5P (module M00007, partly present):
Step 1: D-Fructose 6-phosphate + D-Glyceraldehyde 3-phosphate <=> D-Erythrose 4-phosphate + D-Xylulose 5-phosphate (R01067, EC 2.2.1.1). Catalysed by transketolase: LKI_09790.
Step 2: D-Erythrose 4-phosphate + D-Fructose 6-phosphate <=> Sedoheptulose 7-phosphate + D-Glyceraldehyde 3-phosphate. Reaction R08575.
Step 3: Sedoheptulose 7-phosphate + D-Glyceraldehyde 3-phosphate <=> D-Ribose 5-phosphate + D-Xylulose 5-phosphate (R01641, EC 2.2.1.1). Catalysed by transketolase: LKI_09790.
Step 4: D-Xylulose 5-phosphate <=> D-Ribulose 5-phosphate. D-Ribulose 5-phosphate <=> D-Xylulose 5-phosphate (R01529, EC 5.1.3.1). Catalysed by ribulose-phosphate 3-epimerase: LKI_02435.
Step 5: D-Ribulose 5-phosphate <=> D-Ribose 5-phosphate. Reaction R01056.

Isoleucine biosynthesis, pyruvate => 2-oxobutanoate (module M00535, partly present):
Step 1: Pyruvate => (R)-2-Methylmalate. Reaction R07399.
Step 2: (R)-2-Methylmalate => 2-Methylmaleate. (R)-2-Methylmalate <=> 2-Methylmaleate + H2O (R03896, EC 4.2.1.35). Catalysed by 3-isopropylmalate/(R)-2-methylmalate dehydratase large subunit: LKI_07055; 3-isopropylmalate/(R)-2-methylmalate dehydratase small subunit: leuD (LKI_07060).
Step 3: 2-Methylmaleate => D-erythro-3-Methylmalate. 2-Methylmaleate + H2O <=> D-erythro-3-Methylmalate (R03898, EC 4.2.1.35). Catalysed by 3-isopropylmalate/(R)-2-methylmalate dehydratase large subunit: LKI_07055; 3-isopropylmalate/(R)-2-methylmalate dehydratase small subunit: leuD.
Step 4: D-erythro-3-Methylmalate => 2-Oxobutanoate. 2-Oxobutanoate + CO2 + NADH + H+ <=> D-erythro-3-Methylmalate + NAD+ (R00994, EC 1.1.1.85). Catalysed by 3-isopropylmalate dehydrogenase: LKI_07050.

Cysteine biosynthesis, methionine => cysteine (module M00609, partly present):
Step 1: L-Methionine => S-Adenosyl-L-methionine. Orthophosphate + Diphosphate + S-Adenosyl-L-methionine <=> ATP + L-Methionine + H2O (R00177, EC 2.5.1.6). Catalysed by S-adenosylmethionine synthetase: LKI_07665.
Step 2: S-Adenosyl-L-methionine => S-Adenosyl-L-homocysteine. Reaction R10404.
Step 3: S-Adenosyl-L-homocysteine => S-Ribosyl-L-homocysteine. S-Adenosyl-L-homocysteine + H2O <=> S-Ribosyl-L-homocysteine + Adenine (R00194, EC 3.2.2.9). Catalysed by adenosylhomocysteine nucleosidase: LKI_08970.
Step 4: S-Ribosyl-L-homocysteine => L-Homocysteine. S-Ribosyl-L-homocysteine <=> (S)-4,5-Dihydroxypentane-2,3-dione + L-Homocysteine (R01291, EC 4.4.1.21). Catalysed by S-ribosylhomocysteine lyase: LKI_07115.
Step 5: L-Homocysteine => L-Cystathionine. Reaction R10305.
Step 6: L-Cystathionine => L-Cysteine. Reaction R01001.

Serine biosynthesis, glycerate-3P => serine (module M00020, partly present):
Step 1: 3-Phospho-D-glycerate <=> 3-Phosphonooxypyruvate. 3-Phospho-D-glycerate + NAD+ <=> 3-Phosphonooxypyruvate + NADH + H+ (R01513, EC 1.1.1.95). Catalysed by D-3-phosphoglycerate dehydrogenase / 2-oxoglutarate reductase: LKI_02155, LKI_02870.
Step 2: 3-Phosphonooxypyruvate <=> O-Phospho-L-serine. O-Phospho-L-serine + 2-Oxoglutarate <=> 3-Phosphonooxypyruvate + L-Glutamate (R04173, EC 2.6.1.52). Catalysed by phosphoserine aminotransferase: LKI_02160.
Step 3: O-Phospho-L-serine => L-Serine. Reaction R00582.

Further reactions:
  Pyruvate => (S)-2-Acetolactate. (S)-2-Acetolactate + CO2 <=> 2 Pyruvate (R00226, EC 2.2.1.6). Catalysed by acetolactate synthase I/II/III large subunit: LKI_07840.
  3-Methyl-2-oxobutanoic acid <=> L-Valine. L-Valine + 2-Oxoglutarate <=> 3-Methyl-2-oxobutanoic acid + L-Glutamate (R01214, EC 2.6.1.42). Catalysed by branched-chain amino acid aminotransferase: LKI_09360.
  2-Oxobutanoate => (S)-2-Aceto-2-hydroxybutanoate. Pyruvate + 2-Oxobutanoate <=> (S)-2-Aceto-2-hydroxybutanoate + CO2 (R08648, EC 2.2.1.6). Catalysed by acetolactate synthase I/II/III large subunit: LKI_07840.
  (S)-3-Methyl-2-oxopentanoic acid <=> L-Isoleucine. L-Isoleucine + 2-Oxoglutarate <=> (S)-3-Methyl-2-oxopentanoic acid + L-Glutamate (R02199, EC 2.6.1.42). Catalysed by branched-chain amino acid aminotransferase: LKI_09360.
  D-Fructose 1,6-bisphosphate <=> D-Glyceraldehyde 3-phosphate. D-Fructose 1,6-bisphosphate <=> Glycerone phosphate + D-Glyceraldehyde 3-phosphate (R01068, EC 4.1.2.13). Catalysed by fructose-bisphosphate aldolase, class II: LKI_03230.
  Phenylpyruvate => L-Phenylalanine. L-Phenylalanine + 2-Oxoglutarate <=> Phenylpyruvate + L-Glutamate (R00694, EC 2.6.1.9). Catalysed by histidinol-phosphate aminotransferase: LKI_08205.
  Prephenate => 3-(4-Hydroxyphenyl)pyruvate. Prephenate + NAD+ <=> 3-(4-Hydroxyphenyl)pyruvate + CO2 + NADH + H+ (R01728, EC 1.3.1.12). Catalysed by prephenate dehydrogenase: LKI_09820.
  3-(4-Hydroxyphenyl)pyruvate => L-Tyrosine. L-Tyrosine + 2-Oxoglutarate <=> 3-(4-Hydroxyphenyl)pyruvate + L-Glutamate (R00734, EC 2.6.1.9). Catalysed by histidinol-phosphate aminotransferase: LKI_08205.
  3-Methyl-2-oxobutanoic acid => alpha-Isopropylmalate. alpha-Isopropylmalate + CoA <=> Acetyl-CoA + 3-Methyl-2-oxobutanoic acid + H2O (R01213, EC 2.3.3.13). Catalysed by 2-isopropylmalate synthase: LKI_07040.
  alpha-Isopropylmalate => (2R,3S)-3-Isopropylmalate. (2R,3S)-3-Isopropylmalate <=> alpha-Isopropylmalate (R10170, EC 4.2.1.33). Catalysed by 3-isopropylmalate/(R)-2-methylmalate dehydratase large subunit: LKI_07055; 3-isopropylmalate/(R)-2-methylmalate dehydratase small subunit: leuD.
  (2R,3S)-3-Isopropylmalate => 4-Methyl-2-oxopentanoate. (2R,3S)-3-Isopropylmalate + NAD+ <=> 4-Methyl-2-oxopentanoate + CO2 + NADH + H+ (R10052, EC 1.1.1.85). Catalysed by 3-isopropylmalate dehydrogenase: LKI_07050.
  L-Glutamate => L-Glutamine. ATP + L-Glutamate + Ammonia <=> ADP + Orthophosphate + L-Glutamine (R00253, EC 6.3.1.2). Catalysed by glutamine synthetase: LKI_09005.
  Glycine <=> L-Serine. 5,10-Methylenetetrahydrofolate + Glycine + H2O <=> Tetrahydrofolate + L-Serine (R00945, EC 2.1.2.1). Catalysed by glycine hydroxymethyltransferase: LKI_09910.
  (S)-1-Pyrroline-5-carboxylate => L-Proline. L-Proline + NAD+ <=> (S)-1-Pyrroline-5-carboxylate + NADH + H+ (R01248, EC 1.5.1.2). Catalysed by pyrroline-5-carboxylate reductase: LKI_06980.
  O-Phospho-L-serine => L-Cysteine. O-Phospho-L-serine + Hydrogen sulfide <=> L-Cysteine + Orthophosphate (R07274, EC 2.5.1.47). Catalysed by cysteine synthase: LKI_03395.
  L-Histidinol => L-Histidine. L-Histidinol + 2 NAD+ + H2O <=> L-Histidine + 2 NADH + 2 H+ (R01158, EC 1.1.1.23). Catalysed by histidinol dehydrogenase: LKI_08170.
  L-Leucine <=> 4-Methyl-2-oxopentanoate. L-Leucine + 2-Oxoglutarate <=> 4-Methyl-2-oxopentanoate + L-Glutamate (R01090, EC 2.6.1.42). Catalysed by branched-chain amino acid aminotransferase: LKI_09360.

Modules complete in this genome:
  Cysteine biosynthesis, serine => cysteine (M00021)
  Tryptophan biosynthesis, chorismate => tryptophan (M00023)
  Ornithine biosynthesis, glutamate => ornithine (M00028)
  Glycolysis, core module involving three-carbon compounds (M00002)
  Proline biosynthesis, glutamate => proline (M00015)
  Threonine biosynthesis, aspartate => homoserine => threonine (M00018)
  Leucine biosynthesis, 2-oxoisovalerate => 2-oxoisocaproate (M00432)
  Arginine biosynthesis, ornithine => arginine (M00844)
